Terpenoid backbone biosynthesis in Homo sapiens
Subsystem of humanGEM (SysBioChalmers/EnzymeConstrained_humanModels), a genome-scale metabolic model of Homo sapiens. It holds 17 reactions and 16 genes.

reaction | equation | compartment | EC | gene rule | PMID
HMR_1573 | acetoacetyl-CoA + acetyl-CoA + H2O => CoA + H+ + HMG-CoA | mitochondria | 2.3.3.10 | HMGCS1 or HMGCS2 | 11479731, 11087424, 11108725, 1358203, 7893153
HMR_6901 | farnesyl-PP + 7 isopentenyl-pPP => all-trans-decaprenyl-diphosphate + 7 PPi | cytosol | 2.5.1.91 | PDSS1 or PDSS2 | -
HMR_6903 | 4-hydroxybenzoate + all-trans-decaprenyl-diphosphate => 3-decaprenyl-4-hydroxybenzoate + PPi | mitochondria | 2.5.1.39 | COQ2 | -
HMR_6904 | 3-decaprenyl-4-hydroxybenzoate + H+ + NADPH + O2 => 3,4-dihydroxy-5-all-trans-decaprenylbenzoate + H2O + NADP+ | mitochondria | 1.14.13.- | COQ6 | -
HMR_6905 | 3,4-dihydroxy-5-all-trans-decaprenylbenzoate + SAM => 3-methoxy-4-hydroxy-5-all-trans-decaprenylbenzoate + H+ + SAH | mitochondria | 2.1.1.114 | COQ3 | -
HMR_6906 | 3-methoxy-4-hydroxy-5-all-trans-decaprenylbenzoate + H+ => 2-methoxy-6-(all-trans-decaprenyl)phenol + CO2 | mitochondria | 4.1.1.- | - | -
HMR_6907: HMR 6907 | 2-methoxy-6-(all-trans-decaprenyl)phenol + 3 H+ + NADPH + O2 => 2-methoxy-6-all trans-decaprenyl-2-methoxy-1,4-benzoquinol + H2O + NADP+ | mitochondria | 1.14.13.- | COQ6 | -
HMR_6908: 2-Methoxy-6-Polyprenyl-1, 4-Benzoquinol Methylase | 2-methoxy-6-all trans-decaprenyl-2-methoxy-1,4-benzoquinol + SAM => 6-methoxy-3-methyl-2-all-trans-decaprenyl-1,4-benzoquinol + H+ + SAH | mitochondria | 2.1.1.201 | COQ5 | -
HMR_6909: HMR 6909 | 6-methoxy-3-methyl-2-all-trans-decaprenyl-1,4-benzoquinol + H+ + NADPH + O2 => 3-demethylubiquinol-10 + H2O + NADP+ | mitochondria | 1.14.-.- | COQ7 | -
HMR_6910: 3-Demethylubiquinol 3-O-Methyltransferase | 3-demethylubiquinol-10 + SAM => 2 H+ + SAH + ubiquinol | mitochondria | 2.1.1.64 | COQ3 | -
HMR_9722 | H+ + NADH + phylloquinone => NAD+ + phylloquinol | cytosol | 1.6.5.2 | NQO1 | -
HMR_7165 | cysteine => [protein]-L-cysteine + H2O | cytosol | - | - | -
HMR_7166 | [protein]-L-cysteine + farnesyl-PP => PPi + S-farnesyl-protein | cytosol | 2.5.1.58 | (FNTA and FNTB) or CHURC1-FNTB | -
HMR_7167 | H2O + S-farnesyl-protein => [protein C terminal]-S-farnesyl-L-cysteine | cytosol | 3.4.22.- | ZMPSTE24 | -
HMR_7168 | [protein C terminal]-S-farnesyl-L-cysteine + SAM => [protein C terminal]-S-farnesyl-L-cysteine-methyl ester + H+ + SAH | cytosol | 2.1.1.100 | ICMT | -
HMR_7169 | [protein C terminal]-S-farnesyl-L-cysteine-methyl ester + H2O => farnesylcysteine | cytosol | - | - | -
HMR_7170 | farnesylcysteine + H2O + O2 => 2-trans,6-trans-farnesal + cysteine + H2O2 | cytosol | 1.8.3.5, 1.8.3.6 | PCYOX1 | -